Mannan Metabolism in an organism or community that the file does not name
Subsystem of SRR9206360.asm1 (Gibbons-Lab/2021_microbiome_course_data), a genome-scale metabolic model of an organism or community that the file does not name. It holds 3 reactions and 1 gene.
The model file names no subsystems; reactions are grouped by the subsystem or pathway that their identifiers have in BiGG, VMH, KEGG or MetaCyc, so a group may be only a fragment of its pathway.

1. Mannase
   H2O + Mannotetraose → D-Mannose + Mannotriose (beta-1,4)  (cytosol)
   Genes: k141_8_28

2. Mannase
   H2O + Mannotriose (beta-1,4) → D-Mannose + Mannobiose (beta-1,4)  (cytosol)
   Genes: k141_8_28

3. Mannase
   H2O + Mannobiose (beta-1,4) → 2 D-Mannose  (cytosol)
   Genes: k141_8_28